# De Novo Triacylglycerol Biosynthesis TG(16:0/20:5(5Z,8Z,11Z,14Z,17Z)/18:4(6Z,9Z,12Z,15Z)) (SMP0018190, PW019065)

Organism: Homo sapiens
Category: Metabolite Pathway / Metabolic

## Summary
A triglyceride (TG, triacylglycerol, TAG, or triacylglyceride) is an ester derived from glycerol and three fatty acids. Triglycerides are the main constituents of body fat in humans and other animals, as well as vegetable fat. They are also present in the blood to enable the bidirectional transference of adipose fat and blood glucose from the liver, and are a major component of human skin oils. (Wikipedia) De novo biosynthesis of triglycerides is also known as the phosphatidic acid pathway, and it is mainly associated with the liver and adipose tissue. All membrane-localized enzymes are coloured dark green in the image. First, dihydroxyacetone phosphate (or glycerone phosphate) from glycolysis is used by the cytosolic enzyme glycerol-3-phosphate dehydrogenase [NAD(+)] to synthesize sn-glycerol 3-phosphate. Second, the mitochondrial outer membrane enzyme glycerol-3-phosphate acyltransferase esterifies an acyl-group to the sn-1 position of sn-glycerol 3-phosphate to form 1-acyl-sn-glycerol 3-phosphate (lysophosphatidic acid or LPA). The next three steps are localized to the endoplasmic reticulum membrane. The enzyme 1-acyl-sn-glycerol-3-phosphate acyltransferase converts LPA into phosphatidic acid (1,2-diacyl-sn-glycerol 3-phosphate) by esterifying an acyl-group to the sn-2 position of the glycerol backbone. Next, magnesium-dependent phosphatidate phosphatase catalyzes the conversion of phosphatidic acid into diacylglycerol. Last, the enzyme diacylglycerol O-acyltransferase synthesizes triacylglycerol from diacylglycerol and a fatty acyl-CoA.

## Steps
1. NADH + Dihydroxyacetone phosphate + Hydrogen Ion => NAD + Glycerol 3-phosphate; catalysed by Glycerol-3-phosphate dehydrogenase [NAD(+)], cytoplasmic (GPD1)
2. Palmityl-CoA + Glycerol 3-phosphate => Coenzyme A + LPA(16:0/0:0); catalysed by Glycerol-3-phosphate acyltransferase 1, mitochondrial (GPAM)
3. Eicosapentaenoyl-CoA + LPA(16:0/0:0) => Coenzyme A + PA(16:0/20:5(5Z,8Z,11Z,14Z,17Z)); catalysed by 1-acyl-sn-glycerol-3-phosphate acyltransferase alpha (AGPAT1)
4. Water + PA(16:0/20:5(5Z,8Z,11Z,14Z,17Z)) => DG(16:0/20:5(5Z,8Z,11Z,14Z,17Z)/0:0) + Phosphate; catalysed by Phosphatidate phosphatase LPIN1 (LPIN1)
5. DG(16:0/20:5(5Z,8Z,11Z,14Z,17Z)/0:0) + Stearidonoyl-CoA => Coenzyme A + TG(16:0/20:5(5Z,8Z,11Z,14Z,17Z)/18:4(6Z,9Z,12Z,15Z)); catalysed by Diacylglycerol O-acyltransferase 1 (DGAT1)

## Linked pathways
Glycolysis via Dihydroxyacetone phosphate

## Proteins
Glycerol-3-phosphate acyltransferase 1, mitochondrial (GPAM, Q9HCL2); Glycerol-3-phosphate dehydrogenase [NAD(+)], cytoplasmic (GPD1, P21695); 1-acyl-sn-glycerol-3-phosphate acyltransferase alpha (AGPAT1, Q99943); Diacylglycerol O-acyltransferase 1 (DGAT1, O75907); Phosphatidate phosphatase LPIN1 (LPIN1, Q14693)

## Metabolites
Coenzyme A; DG(16:0/20:5(5Z,8Z,11Z,14Z,17Z)/0:0); Dihydroxyacetone phosphate; Eicosapentaenoyl-CoA; Glycerol 3-phosphate; Hydrogen Ion; LPA(16:0/0:0); NAD; NADH; PA(16:0/20:5(5Z,8Z,11Z,14Z,17Z)); Palmityl-CoA; Phosphate; Stearidonoyl-CoA; TG(16:0/20:5(5Z,8Z,11Z,14Z,17Z)/18:4(6Z,9Z,12Z,15Z)); Water

## References
PMID 18238778, PMID 21873652, PMID 16214399, PMID 8944226, PMID 24549054, PMID 7772607, PMID 14702039, PMID 17974005